One subsystem of 978_or_mb1_mdr_rdr_dp_mb2_lib_bz_fix (JorgeAEP/JorgeEspejel_MasterThesis), a genome-scale metabolic model of an organism or community that the file does not name: 15 reactions and 11 genes.
The model file names no subsystems; reactions are grouped by the subsystem or pathway that their identifiers have in BiGG, VMH, KEGG or MetaCyc, so a group may be only a fragment of its pathway.

1. Agmatine deaminase, EC 3.5.3.12
   Agmatine + H2O -> N-Carbamoylputrescine + Ammonium  (cytosol)

2. N-carbamoylputrescine amidohydrolase
   N-Carbamoylputrescine + 2 H2O + H+ -> Bicarbonate + Ammonium + Putrescine  (cytosol)
   Genes: JMOCGI_04828

3. Urea carboxylase, EC 6.3.4.6
   ATP + Bicarbonate + Urea <-> ADP + Allophanate + H+ + Phosphate  (cytosol)
   Genes: JMOCGI_01260

4. Allophanate hydrolase, EC 3.5.1.54
   Allophanate + H2O + 3 H+ -> 2 CO2 + 2 Ammonium  (cytosol)
   Genes: JMOCGI_00941 or JMOCGI_01260

5. Allantoinase, EC 3.5.2.5
   Allantoin + H2O -> Allantoate + H+  (cytosol)
   Genes: JMOCGI_03999

6. Carbamate kinase, EC 2.7.2.2
   ATP + CO2 + Ammonium <-> ADP + Carbamoyl phosphate + 2 H+  (cytosol)
   Genes: JMOCGI_01128

7. Carboxylic acid dissociation
   CO2 + H2O <-> Carbonic acid  (cytosol)
   Genes: JMOCGI_04739

8. NADH:flavorubredoxin oxidoreductase, EC 1.7.1.14
   H+ + NADH + 2 Nitric oxide -> H2O + Nitrous oxide + NAD+  (cytosol)
   Genes: JMOCGI_00563

9. Nitric oxide dioxygenase, EC 1.14.12.17
   NADH + 2 Nitric oxide + 2 O2 -> H+ + NAD+ + 2 Nitrate  (cytosol)
   Genes: JMOCGI_02196

10. Nitrate reductase (Cytochrome c) periplasmic
   2 Ferrocytochrome C [cytosol] + 4 H+ [cytosol] + Nitrate [cytosol] -> 2 Ferricytochrome c [cytosol] + H2O [cytosol] + 2 H+ [periplasm] + Nitrite [cytosol]

11. Nitrite Reductase (NADPH), EC 1.7.1.4
   5 H+ + 3 NADPH + Nitrite -> 2 H2O + 3 NADP+ + Ammonium  (cytosol)
   Genes: JMOCGI_03048

12. Nitrite reductase (NADH)
   4 H+ + 3 NADH + Nitrite -> H2O + 3 NAD+ + Ammonium hydroxide  (cytosol)
   Genes: JMOCGI_03048 and JMOCGI_03049

13. Nitrite reductase (NADPH), EC 1.7.1.4
   4 H+ + 3 NADPH + Nitrite -> H2O + 3 NADP+ + Ammonium hydroxide  (cytosol)
   Genes: JMOCGI_03048 and JMOCGI_03049

14. Nitric oxide dioxygenase, EC 1.14.12.17
   NADPH + 2 Nitric oxide + 2 O2 -> H+ + NADP+ + 2 Nitrate  (cytosol)
   Genes: JMOCGI_02196

15. Ureidoglycolate hydrolase, EC 3.5.1.116, 3.5.3.19
   H2O + 2 H+ + (-)-Ureidoglycolate -> CO2 + Glyoxylate + 2 Ammonium  (cytosol)
   Genes: JMOCGI_03998

Subsystem: Nitrogen metabolism